Fatty acid biosynthesis - Hymenobacter sp. APR13
KEGG pathway hym00061
Organism: Hymenobacter sp. APR13 (Prokaryotes > Bacteria > Bacteroidota > Hymenobacter)
Projected from a reference pathway through KEGG orthologs, so not all of it need apply to this organism.
Class: Metabolism > Lipid metabolism

## Fatty acid biosynthesis, elongation (module M00083, complete in this genome)
Step 1: Acetyl-[acyl-carrier protein] + Malonyl-[acyl-carrier protein] => Acetoacetyl-[acp]. Acetyl-[acyl-carrier protein] + Malonyl-[acyl-carrier protein] <=> Acetoacetyl-[acp] + CO2 + Acyl-carrier protein (R04355, EC 2.3.1.179). Catalysed by 3-oxoacyl-[acyl-carrier-protein] synthase II: N008_04270.
Step 2: Acetoacetyl-[acp] <=> (3R)-3-Hydroxybutanoyl-[acyl-carrier protein]. (3R)-3-Hydroxybutanoyl-[acyl-carrier protein] + NADP+ <=> Acetoacetyl-[acp] + NADPH + H+ (R04533, EC 1.1.1.100). Catalysed by 3-oxoacyl-[acyl-carrier protein] reductase: N008_02900, N008_07405.
Step 3: (3R)-3-Hydroxybutanoyl-[acyl-carrier protein] <=> But-2-enoyl-[acyl-carrier protein]. (3R)-3-Hydroxybutanoyl-[acyl-carrier protein] <=> But-2-enoyl-[acyl-carrier protein] + H2O (R04428, EC 4.2.1.59). Catalysed by UDP-3-O-[3-hydroxymyristoyl] N-acetylglucosamine deacetylase / 3-hydroxyacyl-[acyl-carrier-protein] dehydratase: N008_00710.
Step 4: But-2-enoyl-[acyl-carrier protein] <=> Butyryl-[acp]. Butyryl-[acp] + NAD+ <=> But-2-enoyl-[acyl-carrier protein] + NADH + H+ (R04429, EC 1.3.1.9). Catalysed by enoyl-[acyl-carrier protein] reductase I: N008_03685. Alternatively: Butyryl-[acp] + NADP+ <=> But-2-enoyl-[acyl-carrier protein] + NADPH + H+ (R04430, EC 1.3.1.10). Catalysed by enoyl-[acyl-carrier protein] reductase I: N008_03685.
Step 5: Butyryl-[acp] + Malonyl-[acyl-carrier protein] => 3-Oxohexanoyl-[acp]. Butyryl-[acp] + Malonyl-[acyl-carrier protein] <=> 3-Oxohexanoyl-[acp] + CO2 + Acyl-carrier protein (R04952, EC 2.3.1.179). Catalysed by 3-oxoacyl-[acyl-carrier-protein] synthase II: N008_04270.
Step 6: 3-Oxohexanoyl-[acp] <=> (3R)-3-Hydroxyhexanoyl-[acyl-carrier protein]. (3R)-3-Hydroxyhexanoyl-[acyl-carrier protein] + NADP+ <=> 3-Oxohexanoyl-[acp] + NADPH + H+ (R04953, EC 1.1.1.100). Catalysed by 3-oxoacyl-[acyl-carrier protein] reductase: N008_02900, N008_07405.
Step 7: (3R)-3-Hydroxyhexanoyl-[acyl-carrier protein] <=> trans-Hex-2-enoyl-[acp]. (3R)-3-Hydroxyhexanoyl-[acyl-carrier protein] <=> trans-Hex-2-enoyl-[acp] + H2O (R04954, EC 4.2.1.59). Catalysed by UDP-3-O-[3-hydroxymyristoyl] N-acetylglucosamine deacetylase / 3-hydroxyacyl-[acyl-carrier-protein] dehydratase: N008_00710.
Step 8: trans-Hex-2-enoyl-[acp] <=> Hexanoyl-[acp]. Hexanoyl-[acp] + NAD+ <=> trans-Hex-2-enoyl-[acp] + NADH + H+ (R04955, EC 1.3.1.9). Catalysed by enoyl-[acyl-carrier protein] reductase I: N008_03685. Alternatively: Hexanoyl-[acp] + NADP+ <=> trans-Hex-2-enoyl-[acp] + NADPH + H+ (R04956, EC 1.3.1.10). Catalysed by enoyl-[acyl-carrier protein] reductase I: N008_03685.
Step 9: Hexanoyl-[acp] + Malonyl-[acyl-carrier protein] => 3-Oxooctanoyl-[acp]. Hexanoyl-[acp] + Malonyl-[acyl-carrier protein] <=> 3-Oxooctanoyl-[acp] + CO2 + Acyl-carrier protein (R04957, EC 2.3.1.179). Catalysed by 3-oxoacyl-[acyl-carrier-protein] synthase II: N008_04270.
Step 10: 3-Oxooctanoyl-[acp] <=> (3R)-3-Hydroxyoctanoyl-[acyl-carrier protein]. (3R)-3-Hydroxyoctanoyl-[acyl-carrier protein] + NADP+ <=> 3-Oxooctanoyl-[acp] + NADPH + H+ (R04536, EC 1.1.1.100). Catalysed by 3-oxoacyl-[acyl-carrier protein] reductase: N008_02900, N008_07405.
Step 11: (3R)-3-Hydroxyoctanoyl-[acyl-carrier protein] <=> trans-Oct-2-enoyl-[acp]. (3R)-3-Hydroxyoctanoyl-[acyl-carrier protein] <=> trans-Oct-2-enoyl-[acp] + H2O (R04537, EC 4.2.1.59). Catalysed by UDP-3-O-[3-hydroxymyristoyl] N-acetylglucosamine deacetylase / 3-hydroxyacyl-[acyl-carrier-protein] dehydratase: N008_00710.
Step 12: trans-Oct-2-enoyl-[acp] <=> Octanoyl-[acp]. Octanoyl-[acp] + NAD+ <=> trans-Oct-2-enoyl-[acp] + NADH + H+ (R04958, EC 1.3.1.9). Catalysed by enoyl-[acyl-carrier protein] reductase I: N008_03685. Alternatively: Octanoyl-[acp] + NADP+ <=> trans-Oct-2-enoyl-[acp] + NADPH + H+ (R04959, EC 1.3.1.10). Catalysed by enoyl-[acyl-carrier protein] reductase I: N008_03685.
Step 13: Octanoyl-[acp] + Malonyl-[acyl-carrier protein] => 3-Oxodecanoyl-[acp]. Octanoyl-[acp] + Malonyl-[acyl-carrier protein] <=> 3-Oxodecanoyl-[acp] + CO2 + Acyl-carrier protein (R04960, EC 2.3.1.179). Catalysed by 3-oxoacyl-[acyl-carrier-protein] synthase II: N008_04270.
Step 14: 3-Oxodecanoyl-[acp] <=> (3R)-3-Hydroxydecanoyl-[acyl-carrier protein]. (3R)-3-Hydroxydecanoyl-[acyl-carrier protein] + NADP+ <=> 3-Oxodecanoyl-[acp] + NADPH (R04534, EC 1.1.1.100). Catalysed by 3-oxoacyl-[acyl-carrier protein] reductase: N008_02900, N008_07405.
Step 15: (3R)-3-Hydroxydecanoyl-[acyl-carrier protein] <=> trans-Dec-2-enoyl-[acp]. (3R)-3-Hydroxydecanoyl-[acyl-carrier protein] <=> trans-Dec-2-enoyl-[acp] + H2O (R04535, EC 4.2.1.59). Catalysed by UDP-3-O-[3-hydroxymyristoyl] N-acetylglucosamine deacetylase / 3-hydroxyacyl-[acyl-carrier-protein] dehydratase: N008_00710.
Step 16: trans-Dec-2-enoyl-[acp] <=> Decanoyl-[acp]. Decanoyl-[acp] + NAD+ <=> trans-Dec-2-enoyl-[acp] + NADH + H+ (R04961, EC 1.3.1.9). Catalysed by enoyl-[acyl-carrier protein] reductase I: N008_03685. Alternatively: Decanoyl-[acp] + NADP+ <=> trans-Dec-2-enoyl-[acp] + NADPH + H+ (R04962, EC 1.3.1.10). Catalysed by enoyl-[acyl-carrier protein] reductase I: N008_03685.
Step 17: Decanoyl-[acp] + Malonyl-[acyl-carrier protein] => 3-Oxododecanoyl-[acp]. Decanoyl-[acp] + Malonyl-[acyl-carrier protein] <=> 3-Oxododecanoyl-[acp] + CO2 + Acyl-carrier protein (R04963, EC 2.3.1.179). Catalysed by 3-oxoacyl-[acyl-carrier-protein] synthase II: N008_04270.
Step 18: 3-Oxododecanoyl-[acp] <=> (3R)-3-Hydroxydodecanoyl-[acyl-carrier protein]. (3R)-3-Hydroxydodecanoyl-[acyl-carrier protein] + NADP+ <=> 3-Oxododecanoyl-[acp] + NADPH + H+ (R04964, EC 1.1.1.100). Catalysed by 3-oxoacyl-[acyl-carrier protein] reductase: N008_02900, N008_07405.
Step 19: (3R)-3-Hydroxydodecanoyl-[acyl-carrier protein] <=> trans-Dodec-2-enoyl-[acp]. (3R)-3-Hydroxydodecanoyl-[acyl-carrier protein] <=> trans-Dodec-2-enoyl-[acp] + H2O (R04965, EC 4.2.1.59). Catalysed by UDP-3-O-[3-hydroxymyristoyl] N-acetylglucosamine deacetylase / 3-hydroxyacyl-[acyl-carrier-protein] dehydratase: N008_00710.
Step 20: trans-Dodec-2-enoyl-[acp] <=> Dodecanoyl-[acyl-carrier protein]. Dodecanoyl-[acyl-carrier protein] + NAD+ <=> trans-Dodec-2-enoyl-[acp] + NADH + H+ (R04724, EC 1.3.1.9). Catalysed by enoyl-[acyl-carrier protein] reductase I: N008_03685. Alternatively: Dodecanoyl-[acyl-carrier protein] + NADP+ <=> trans-Dodec-2-enoyl-[acp] + NADPH + H+ (R04725, EC 1.3.1.10). Catalysed by enoyl-[acyl-carrier protein] reductase I: N008_03685.
Step 21: Dodecanoyl-[acyl-carrier protein] + Malonyl-[acyl-carrier protein] => 3-Oxotetradecanoyl-[acp]. Dodecanoyl-[acyl-carrier protein] + Malonyl-[acyl-carrier protein] <=> 3-Oxotetradecanoyl-[acp] + CO2 + Acyl-carrier protein (R04726, EC 2.3.1.179). Catalysed by 3-oxoacyl-[acyl-carrier-protein] synthase II: N008_04270.
Step 22: 3-Oxotetradecanoyl-[acp] <=> (3R)-3-Hydroxytetradecanoyl-[acyl-carrier protein]. (3R)-3-Hydroxytetradecanoyl-[acyl-carrier protein] + NADP+ <=> 3-Oxotetradecanoyl-[acp] + NADPH + H+ (R04566, EC 1.1.1.100). Catalysed by 3-oxoacyl-[acyl-carrier protein] reductase: N008_02900, N008_07405.
Step 23: (3R)-3-Hydroxytetradecanoyl-[acyl-carrier protein] <=> trans-Tetradec-2-enoyl-[acp]. (3R)-3-Hydroxytetradecanoyl-[acyl-carrier protein] <=> trans-Tetradec-2-enoyl-[acp] + H2O (R04568, EC 4.2.1.59). Catalysed by UDP-3-O-[3-hydroxymyristoyl] N-acetylglucosamine deacetylase / 3-hydroxyacyl-[acyl-carrier-protein] dehydratase: N008_00710.
Step 24: trans-Tetradec-2-enoyl-[acp] <=> Tetradecanoyl-[acp]. Tetradecanoyl-[acp] + NAD+ <=> trans-Tetradec-2-enoyl-[acp] + NADH + H+ (R04966, EC 1.3.1.9). Catalysed by enoyl-[acyl-carrier protein] reductase I: N008_03685. Alternatively: Tetradecanoyl-[acp] + NADP+ <=> trans-Tetradec-2-enoyl-[acp] + NADPH + H+ (R04967, EC 1.3.1.10). Catalysed by enoyl-[acyl-carrier protein] reductase I: N008_03685.
Step 25: Tetradecanoyl-[acp] + Malonyl-[acyl-carrier protein] => 3-Oxohexadecanoyl-[acp]. Tetradecanoyl-[acp] + Malonyl-[acyl-carrier protein] <=> 3-Oxohexadecanoyl-[acp] + CO2 + Acyl-carrier protein (R04968, EC 2.3.1.179). Catalysed by 3-oxoacyl-[acyl-carrier-protein] synthase II: N008_04270.
Step 26: 3-Oxohexadecanoyl-[acp] <=> (3R)-3-Hydroxypalmitoyl-[acyl-carrier protein]. (3R)-3-Hydroxypalmitoyl-[acyl-carrier protein] + NADP+ <=> 3-Oxohexadecanoyl-[acp] + NADPH + H+ (R04543, EC 1.1.1.100). Catalysed by 3-oxoacyl-[acyl-carrier protein] reductase: N008_02900, N008_07405.
Step 27: (3R)-3-Hydroxypalmitoyl-[acyl-carrier protein] <=> trans-Hexadec-2-enoyl-[acp]. (3R)-3-Hydroxypalmitoyl-[acyl-carrier protein] <=> trans-Hexadec-2-enoyl-[acp] + H2O (R04544, EC 4.2.1.59). Catalysed by UDP-3-O-[3-hydroxymyristoyl] N-acetylglucosamine deacetylase / 3-hydroxyacyl-[acyl-carrier-protein] dehydratase: N008_00710.
Step 28: trans-Hexadec-2-enoyl-[acp] <=> Hexadecanoyl-[acp]. Hexadecanoyl-[acp] + NAD+ <=> trans-Hexadec-2-enoyl-[acp] + NADH + H+ (R04969, EC 1.3.1.9). Catalysed by enoyl-[acyl-carrier protein] reductase I: N008_03685. Alternatively: Hexadecanoyl-[acp] + NADP+ <=> trans-Hexadec-2-enoyl-[acp] + NADPH + H+ (R04970, EC 1.3.1.10). Catalysed by enoyl-[acyl-carrier protein] reductase I: N008_03685.

## Fatty acid biosynthesis, initiation (module M00082, complete in this genome)
Step 1: Acetyl-CoA <=> Malonyl-CoA. ATP + Acetyl-CoA + HCO3- <=> ADP + Orthophosphate + Malonyl-CoA (R00742, EC 6.4.1.2). Catalysed by acetyl-CoA carboxylase, biotin carboxylase subunit: N008_18265, N008_19655; acetyl-CoA carboxylase carboxyl transferase subunit alpha: N008_16665; acetyl-CoA carboxylase carboxyl transferase subunit beta: N008_12500; acetyl-CoA carboxylase biotin carboxyl carrier protein: N008_19650.
Step 2: Malonyl-CoA => Malonyl-[acyl-carrier protein]. Malonyl-CoA + Acyl-carrier protein <=> CoA + Malonyl-[acyl-carrier protein] (R01626, EC 2.3.1.39). Catalysed by [acyl-carrier-protein] S-malonyltransferase: N008_02030.
Step 3: From the substrate of step 1: Acetyl-CoA => Acetyl-[acyl-carrier protein]. Reaction R01624. No gene is listed for this step.
Step 4: Acetyl-[acyl-carrier protein] + Malonyl-[acyl-carrier protein] => Acetoacetyl-[acp]. Reaction R04355 (N008_04270), as in step 1 of module M00083.
Alternative to steps 3-4: Acetyl-CoA + Malonyl-[acyl-carrier protein] => Acetoacetyl-[acp]. Acetyl-CoA + Malonyl-[acyl-carrier protein] <=> Acetoacetyl-[acp] + CoA + CO2 (R10707, EC 2.3.1.180). Catalysed by 3-oxoacyl-[acyl-carrier-protein] synthase III: N008_06960, N008_14280, N008_18595, N008_19640.

## Further reactions
Hexadecanoic acid => Palmitoyl-CoA. ATP + Hexadecanoic acid + CoA <=> AMP + Palmitoyl-CoA + Diphosphate (R01280, EC 6.2.1.3). Catalysed by long-chain-fatty-acid---CoA ligase: N008_06030, N008_17030.
Acyl-[acyl-carrier protein] + Malonyl-[acyl-carrier protein] => 3-Oxoacyl-[acyl-carrier protein]. Acyl-[acyl-carrier protein] + Malonyl-[acyl-carrier protein] <=> 3-Oxoacyl-[acyl-carrier protein] + CO2 + Acyl-carrier protein (R02768, EC 2.3.1.179). Catalysed by 3-oxoacyl-[acyl-carrier-protein] synthase II: N008_04270.
3-Oxoacyl-[acyl-carrier protein] <=> (3R)-3-Hydroxyacyl-[acyl-carrier protein]. (3R)-3-Hydroxyacyl-[acyl-carrier protein] + NADP+ <=> 3-Oxoacyl-[acyl-carrier protein] + NADPH + H+ (R02767, EC 1.1.1.100). Catalysed by 3-oxoacyl-[acyl-carrier protein] reductase: N008_02900, N008_07405.
(3R)-3-Hydroxyacyl-[acyl-carrier protein] <=> trans-2,3-Dehydroacyl-[acyl-carrier protein]. (3R)-3-Hydroxyacyl-[acyl-carrier protein] <=> trans-2,3-Dehydroacyl-[acyl-carrier protein] + H2O (R10208, EC 4.2.1.59). Catalysed by UDP-3-O-[3-hydroxymyristoyl] N-acetylglucosamine deacetylase / 3-hydroxyacyl-[acyl-carrier-protein] dehydratase: N008_00710.
trans-2,3-Dehydroacyl-[acyl-carrier protein] <=> Acyl-[acyl-carrier protein]. Acyl-[acyl-carrier protein] + NAD+ <=> trans-2,3-Dehydroacyl-[acyl-carrier protein] + NADH + H+ (R01403, EC 1.3.1.9). Catalysed by enoyl-[acyl-carrier protein] reductase I: N008_03685.
trans-2,3-Dehydroacyl-[acyl-carrier protein] <=> Acyl-[acyl-carrier protein]. Acyl-[acyl-carrier protein] + NADP+ <=> trans-2,3-Dehydroacyl-[acyl-carrier protein] + NADPH + H+ (R01404, EC 1.3.1.10). Catalysed by enoyl-[acyl-carrier protein] reductase I: N008_03685.
Hexadecanoyl-[acp] + Malonyl-[acyl-carrier protein] => 3-Oxostearoyl-[acp]. Hexadecanoyl-[acp] + Malonyl-[acyl-carrier protein] <=> 3-Oxostearoyl-[acp] + Acyl-carrier protein + CO2 (R07762, EC 2.3.1.179). Catalysed by 3-oxoacyl-[acyl-carrier-protein] synthase II: N008_04270.
3-Oxostearoyl-[acp] <=> (3R)-3-Hydroxyoctadecanoyl-[acyl-carrier protein]. 3-Oxostearoyl-[acp] + NADPH + H+ <=> (3R)-3-Hydroxyoctadecanoyl-[acyl-carrier protein] + NADP+ (R07763, EC 1.1.1.100). Catalysed by 3-oxoacyl-[acyl-carrier protein] reductase: N008_02900, N008_07405.
(2E)-Octadecenoyl-[acp] <=> Octadecanoyl-[acyl-carrier protein]. (2E)-Octadecenoyl-[acp] + NADH + H+ <=> Octadecanoyl-[acyl-carrier protein] + NAD+ (R07765, EC 1.3.1.9). Catalysed by enoyl-[acyl-carrier protein] reductase I: N008_03685.
Octadecanoyl-[acyl-carrier protein] => Oleoyl-[acyl-carrier protein]. Octadecanoyl-[acyl-carrier protein] + 2 Reduced ferredoxin + Oxygen + 2 H+ <=> Oleoyl-[acyl-carrier protein] + 2 Oxidized ferredoxin + 2 H2O (R03370, EC 1.14.19.2). Catalysed by acyl-[acyl-carrier protein] desaturase: N008_19345.
Hexadecanoyl-[acp] => Hexadecenoyl-[acyl-carrier protein]. Hexadecanoyl-[acp] + 2 Reduced ferredoxin + Oxygen + 2 H+ <=> Hexadecenoyl-[acyl-carrier protein] + 2 Oxidized ferredoxin + 2 H2O (R08161, EC 1.14.19.2). Catalysed by acyl-[acyl-carrier protein] desaturase: N008_19345.
Long-chain fatty acid => Long-chain acyl-CoA. ATP + Long-chain fatty acid + CoA <=> AMP + Diphosphate + Long-chain acyl-CoA (R00390, EC 6.2.1.3). Catalysed by long-chain-fatty-acid---CoA ligase: N008_06030, N008_17030.

## Other genes on the map
N008_04275: acyl carrier protein [K02078]
N008_06450: hypothetical protein [K02078]
N008_08890: hypothetical protein [K02078]

## Modules complete in this genome
beta-Oxidation, acyl-CoA synthesis (M00086)
Fatty acid biosynthesis, initiation (M00082)
Fatty acid biosynthesis, elongation (M00083)
